AGORA2 Salmonella enterica subsp enterica serovar Dublin str UC16: Vitamin B12 metabolism
Organism: Salmonella enterica subsp enterica serovar Dublin str UC16
36 reactions and 28 genes.

- ATP + Cobinamide + proton ⇌ Adenosyl cobinamide + triphosphate(5-) in the cytosol. Cobinamide adenyltransferase (EC 2.5.1.17), encoded by A670_RS18910.
- Adenosyl cobinamide + ATP → Adenosyl cobinamide phosphate + ADP + proton in the cytosol. Adenosyl cobinamide kinase (EC 2.7.1.156), encoded by A670_RS10365.
- Adenosyl cobinamide phosphate + GTP + proton → Adenosine-GDP-cobinamide + Diphosphate in the cytosol. Adenosyl cobinamide phosphate guanyltransferase (EC 2.7.1.156), encoded by 1192688.3.3866_35.peg.
- Adenosine-GDP-cobinamide + N1-(alpha-D-ribosyl)-5,6-dimethylbenzimidazole → Adenosylcobalamin + GMP + proton in the cytosol. Adenosylcobalamin 5-phosphate synthase (EC 3.1.3.73), encoded by 1192688.3.3865_37.peg.
- Adenosyl cobinamide + GTP → Adenosyl cobinamide phosphate + GDP + proton in the cytosol. Adenosyl cobinamide kinase (GTP) (EC 2.7.1.156), encoded by A670_RS10365.
- 2 Cob(I)alamin + proton + Nicotinamide adenine dinucleotide ⇌ 2 Cob(II)alamin + Nicotinamide adenine dinucleotide - reduced in the cytosol. NADH cobIIalamin oxidoreductase (EC 1.16.1.4), encoded by A670_RS10530.
- S-Adenosyl-L-methionine + cobalt-precorrin 3 → S-Adenosyl-L-homocysteine + cobalt-precorrin 4 in the cytosol. precorrin-3B C17-methyltransferase (EC 2.1.1.131), encoded by 1192688.3.3875_9.peg or 1192688.3.3876_9.peg.
- S-Adenosyl-L-methionine + Precorrin 1 ⇌ S-Adenosyl-L-homocysteine + dihydrosirohydrochlorin in the cytosol. S adenosyl L methionine precorrin 1 C methyltransferase, encoded by A670_RS09360.
- S-Adenosyl-L-methionine + Uroporphyrinogen III ⇌ S-Adenosyl-L-homocysteine + proton + Precorrin 1 in the cytosol. S adenosyl L methionine uroporphyrinogen III C methyltransferase, encoded by A670_RS09360.
- S-Adenosyl-L-methionine + dihydrosirohydrochlorin → S-Adenosyl-L-homocysteine + proton + Precorrin 3 A in the cytosol. precorrin-2 C20-methyltransferase (EC 2.1.1.130), encoded by 1192688.3.3872.peg.
- dihydrosirohydrochlorin + Nicotinamide adenine dinucleotide → proton + Nicotinamide adenine dinucleotide - reduced + sirohydrochlorin in the cytosol. sirohydrochlorin dehydrogenase (NAD) (EC 1.3.1.76, 2.1.1.107), encoded by 1192688.3.3708_1_2.peg or 1192688.3.3708_1_2.peg.
- Co2+ + sirohydrochlorin → cobalt-precorrin 2 + proton in the cytosol. sirohydrochlorin cobaltochelatase, irreversible (EC 4.99.1.3), encoded by 1192688.3.3873_3.peg.
- Fe2+ + sirohydrochlorin → 3 proton + Siroheme in the cytosol. sirohydrochlorin ferrochelatase (EC 2.1.1.107, 1.3.1.76, 4.99.1.4), encoded by A670_RS09360 or A670_RS10400.
- S-Adenosyl-L-methionine + cobalt-precorrin 4 → S-Adenosyl-L-homocysteine + cobalt-precorrin 5 + proton in the cytosol. precorrin-4 C11-methyltransferase (EC 2.1.1.133), no gene assigned.
- S-Adenosyl-L-methionine + cobalt-precorrin 5 + Water → Acetaldehyde + S-Adenosyl-L-homocysteine + cobalt-precorrin 6 + proton in the cytosol. precorrin-5 C1-methyltransferase (EC 2.1.1.-), no gene assigned.
- cobalt-precorrin 6 + proton + Nicotinamide adenine dinucleotide phosphate - reduced → cobalt-dihydro-precorrin 6 + Nicotinamide adenine dinucleotide phosphate in the cytosol. precorrin-6A reductase (EC 1.3.1.54), encoded by 1192688.3.3874_15.peg.
- 2 S-Adenosyl-L-methionine + cobalt-dihydro-precorrin 6 → 2 S-Adenosyl-L-homocysteine + Carbon dioxide + cobalt-precorrin 8 + proton in the cytosol. precorrin-6Y C5,15-methyltransferase (decarboxylating) (EC 2.1.1.132), encoded by 1192688.3.3879_21.peg.
- cobalt-precorrin 8 ⇌ Cobyrinate in the cytosol. precorrin-8X methylmutase (EC 5.4.1.2), encoded by 1192688.3.3881_24.peg.
- 2 ATP + Cobyrinate + 2 L-glutamine + Water → 2 ADP + Cob(II)yrinate a,c diamide + 2 L-glutamate + proton + Diphosphate in the cytosol. Cob(II)yrinate a,c-diamide synthase (glutamine-hydrolysing) (EC 6.3.1.-), encoded by 1192688.3.3883_27.peg.
- 2 Cob(II)yrinate a,c diamide + Nicotinamide adenine dinucleotide - reduced → 2 Cob(I)yrinate a,c diamide + proton + Nicotinamide adenine dinucleotide in the cytosol. cob(II)yrinic acid a,c-diamide reductase (EC 1.16.8.1), no gene assigned.
- ATP + Cob(I)yrinate a,c diamide + proton → Adenosyl cobyrinate diamide + triphosphate(5-) in the cytosol. cob(I)yrinic acid a,c-diamide adenosyltransferase (EC 2.5.1.17), encoded by 1192688.3.257_31.peg or 1192688.3.3898_31.peg.
- Adenosyl cobyrinate diamide + 4 ATP + 4 L-glutamine + 4 Water → adenosyl-cobyric acid + 4 ADP + 4 L-glutamate + 4 proton + 4 hydrogenphosphate in the cytosol. adenosylcobyric acid synthase (glutamine-hydrolysing) (EC 6.3.5.10), encoded by 1192688.3.3867.peg.
- adenosyl-cobyric acid + 1-Aminopropan-2-ol + ATP → Adenosyl cobinamide + ADP + proton + hydrogenphosphate in the cytosol. adenosylcobinamide-phosphate synthase (EC 6.3.1.10), encoded by 1192688.3.803.peg.
- adenosyl-cobyric acid + D-1-Aminopropan-2-ol O-phosphate + ATP → Adenosyl cobinamide phosphate + ADP + proton + hydrogenphosphate in the cytosol. adenosylcobinamide-phosphate synthase (EC 6.3.1.10), encoded by 1192688.3.3882_33.peg.
- S-Adenosyl-L-methionine + Cobalt-precorrin-5b → S-Adenosyl-L-homocysteine + cobalt-precorrin 6 in the cytosol. Precorrin-5 C1-methyltransferase, step 2, encoded by 1192688.3.3880_13.peg.
- 2 S-Adenosyl-L-methionine + Coproporphyrinogen III → 2 Carbon dioxide + 2 5-Deoxyadenosine + 2 L-methionine + Protoporphyrinogen IX in the cytosol. Oxygen Independent coproporphyrinogen-III oxidase (EC 1.3.99.22), encoded by A670_RS17435.
- 3 Fumarate + Protoporphyrinogen IX → Protoporphyrin + 3 Succinate in the cytosol. protoporphyrinogen oxidase (anaerobic) (EC 1.3.3.4), encoded by A670_RS21050.
- ATP + L-threonine → ADP + proton + L-Threonine O-3-phosphate in the cytosol. L threonine kinase (EC 2.7.1.177), no gene assigned.
- proton + L-Threonine O-3-phosphate → D-1-Aminopropan-2-ol O-phosphate + Carbon dioxide in the cytosol. threonine-phosphate decarboxylase (EC 4.1.1.81), encoded by 1192688.3.1497.peg.
- S-Adenosyl-L-methionine + Precorrin 3B → S-Adenosyl-L-homocysteine + 3 proton + Precorrin 4 in the cytosol. precorrin-3B C17-methyltransferase (EC 2.1.1.131), encoded by 1192688.3.3875_9.peg or 1192688.3.3876_9.peg.
- S-Adenosyl-L-methionine + Precorrin 4 → S-Adenosyl-L-homocysteine + proton + Precorrin 5 in the cytosol. precorrin-4 C11-methyltransferase (EC 2.1.1.133), encoded by 1192688.3.3877.peg.
- proton + Nicotinamide adenine dinucleotide phosphate - reduced + Precorrin 6A → Nicotinamide adenine dinucleotide phosphate + Precorrin 6B in the cytosol. precorrin-6A reductase (EC 1.3.1.54), encoded by 1192688.3.3874_15.peg.
- 2 S-Adenosyl-L-methionine + Precorrin 6B → 2 S-Adenosyl-L-homocysteine + Carbon dioxide + 2 proton + Precorrin 8 in the cytosol. precorrin-6Y C5,15-methyltransferase (decarboxylating) (EC 2.1.1.132), encoded by 1192688.3.3878_17.peg.
- proton + Precorrin 8 → Hydrogenobyrinate in the cytosol. precorrin-8X methylmutase (EC 5.4.1.2), encoded by 1192688.3.3881_24.peg.
- 2 ATP + 2 L-glutamine + Water + Hydrogenobyrinate → 2 ADP + 2 L-glutamate + proton + Hydrogenobyrinate a,c diamide + Diphosphate in the cytosol. Hydrogenobyrinate  <=> Hydrogenobyrinate a,c diamide (EC 6.3.5.9, 6.3.5.11), encoded by 1192688.3.3883_27.peg.
- N1-(5-Phospho-alpha-D-ribosyl)-5,6-dimethylbenzimidazole + Water → hydrogenphosphate + N1-(alpha-D-ribosyl)-5,6-dimethylbenzimidazole in the cytosol. alpha-ribazole 5-phosphate phosphatase (EC 3.1.3.-), encoded by A670_RS16165.